Glycerophospholipid metabolism - Xanthomonas citri pv. citri MN10
KEGG pathway xcw00564
Organism: Xanthomonas citri pv. citri MN10 (Prokaryotes > Bacteria > other Gammaproteobacteria > Xanthomonas)
Derived from the reference map by orthology, which does not show that the pathway is active here.
Class: Metabolism > Lipid metabolism

[Phosphatidylethanolamine (PE) biosynthesis, PA => PS => PE (module M00093, complete in this genome)]
1. Phosphatidate => CDP-diacylglycerol. CTP + Phosphatidate <=> Diphosphate + CDP-diacylglycerol (R01799, EC 2.7.7.41). Catalysed by phosphatidate cytidylyltransferase: J162_00638, J162_01558.
2. CDP-diacylglycerol => Phosphatidylserine. CDP-diacylglycerol + L-Serine <=> CMP + Phosphatidylserine (R01800, EC 2.7.8.8). Catalysed by CDP-diacylglycerol---serine O-phosphatidyltransferase: J162_03727, J162_02195.
3. Phosphatidylserine => Phosphatidylethanolamine. Phosphatidylserine <=> Phosphatidylethanolamine + CO2 (R02055, EC 4.1.1.65). Catalysed by phosphatidylserine decarboxylase: J162_02896.

[Further reactions]
1,2-Diacyl-sn-glycerol => Phosphatidate. ATP + 1,2-Diacyl-sn-glycerol <=> ADP + Phosphatidate (R02240, EC 2.7.1.107). Catalysed by diacylglycerol kinase (ATP): J162_00960.
Phosphatidylcholine => Choline phosphate + 1,2-Diacyl-sn-glycerol. Phosphatidylcholine + H2O <=> 1,2-Diacyl-sn-glycerol + Choline phosphate (R01312, EC 3.1.4.3). Catalysed by phospholipase C: J162_03321, J162_01146.
Phosphatidylcholine => 1-Acyl-sn-glycero-3-phosphocholine. Phosphatidylcholine + H2O <=> 1-Acyl-sn-glycero-3-phosphocholine + Fatty acid (R01315, EC 3.1.1.4). Catalysed by phospholipase A1/A2: J162_01606.
Phosphatidylcholine => 2-Acyl-sn-glycero-3-phosphocholine. Phosphatidylcholine + H2O <=> 2-Acyl-sn-glycero-3-phosphocholine + Fatty acid (R01316, EC 3.1.1.32). Catalysed by phospholipase A1/A2: J162_01606.
sn-Glycero-3-phosphocholine => sn-Glycerol 3-phosphate + Choline. sn-Glycero-3-phosphocholine + H2O <=> Choline + sn-Glycerol 3-phosphate (R01030, EC 3.1.4.46). Catalysed by glycerophosphoryl diester phosphodiesterase: J162_01277, J162_04506.
sn-Glycerol 3-phosphate <=> Glycerone phosphate. sn-Glycerol 3-phosphate + NAD+ <=> Glycerone phosphate + NADH + H+ (R00842, EC 1.1.1.94). Catalysed by glycerol-3-phosphate dehydrogenase (NAD(P)+): J162_00336.
1-Acyl-sn-glycerol 3-phosphate => Phosphatidate. Phosphatidate + CoA <=> 1-Acyl-sn-glycerol 3-phosphate + Acyl-CoA (R02241, EC 2.3.1.51). Catalysed by 1-acyl-sn-glycerol-3-phosphate acyltransferase: J162_04232.
sn-Glycerol 3-phosphate <=> Glycerone phosphate. sn-Glycerol 3-phosphate + NADP+ <=> Glycerone phosphate + NADPH + H+ (R00844, EC 1.1.1.94). Catalysed by glycerol-3-phosphate dehydrogenase (NAD(P)+): J162_00336.
sn-Glycerol 3-phosphate <=> Glycerone phosphate. sn-Glycerol 3-phosphate + FAD <=> Glycerone phosphate + FADH2 (R00848, EC 1.1.5.3). Catalysed by glycerol-3-phosphate dehydrogenase: J162_00478.
sn-Glycerol 3-phosphate => 1-Acyl-sn-glycerol 3-phosphate. sn-Glycerol 3-phosphate + Acyl-CoA <=> 1-Acyl-sn-glycerol 3-phosphate + CoA (R00851, EC 2.3.1.15). Catalysed by glycerol-3-phosphate O-acyltransferase: J162_04405.
Phosphatidylserine => 2-Acyl-sn-glycero-3-phosphoserine. Phosphatidylserine + H2O <=> 2-Acyl-sn-glycero-3-phosphoserine + Fatty acid (R04034, EC 3.1.1.32). Catalysed by phospholipase A1/A2: J162_01606.
Phosphatidylethanolamine => Ethanolamine phosphate + 1,2-Diacyl-sn-glycerol. Phosphatidylethanolamine + H2O <=> 1,2-Diacyl-sn-glycerol + Ethanolamine phosphate (R02052, EC 3.1.4.3). Catalysed by phospholipase C: J162_03321, J162_01146.
Ethanolamine <=> Acetaldehyde. Ethanolamine <=> Acetaldehyde + Ammonia (R00749, EC 4.3.1.7). Catalysed by ethanolamine ammonia-lyase large subunit: J162_02525; ethanolamine ammonia-lyase small subunit: J162_02526.
Phosphatidylethanolamine => 1-Acyl-sn-glycero-3-phosphoethanolamine. Phosphatidylethanolamine + H2O <=> 1-Acyl-sn-glycero-3-phosphoethanolamine + Fatty acid (R02053, EC 3.1.1.4). Catalysed by phospholipase A1/A2: J162_01606.
sn-Glycero-3-phosphoethanolamine => Ethanolamine + sn-Glycerol 3-phosphate. sn-Glycero-3-phosphoethanolamine + H2O <=> Ethanolamine + sn-Glycerol 3-phosphate (R01470, EC 3.1.4.46). Catalysed by glycerophosphoryl diester phosphodiesterase: J162_01277, J162_04506.
Phosphatidylethanolamine => 2-Acyl-sn-glycero-3-phosphoethanolamine. Phosphatidylethanolamine + H2O <=> 2-Acyl-sn-glycero-3-phosphoethanolamine + Fatty acid (R02054, EC 3.1.1.32). Catalysed by phospholipase A1/A2: J162_01606.
CDP-diacylglycerol => Phosphatidylglycerophosphate. CDP-diacylglycerol + sn-Glycerol 3-phosphate <=> CMP + Phosphatidylglycerophosphate (R01801, EC 2.7.8.5). Catalysed by CDP-diacylglycerol---glycerol-3-phosphate 3-phosphatidyltransferase: J162_02243.
Phosphatidylglycerophosphate => Phosphatidylglycerol. Phosphatidylglycerophosphate + H2O <=> Phosphatidylglycerol + Orthophosphate (R02029, EC 3.1.3.27). Catalysed by phosphatidylglycerophosphatase C: J162_00601.
Phosphatidylglycerol => 1,2-Diacyl-sn-glycerol + 1,2-Diacyl-sn-glycerol. Phosphatidylglycerol + H2O <=> 1,2-Diacyl-sn-glycerol + sn-Glycerol 3-phosphate (R02027, EC 3.1.4.3). Catalysed by phospholipase C: J162_03321, J162_01146.
Phosphatidylglycerol => Cardiolipin. 2 Phosphatidylglycerol <=> Cardiolipin + Glycerol (R07390, EC 2.7.8.-). Catalysed by cardiolipin synthase A/B: J162_00124, J162_04286, J162_04448.
Phosphatidylglycerol => Cardiolipin. Phosphatidylglycerol + Phosphatidylethanolamine <=> Cardiolipin + Ethanolamine (R11062, EC 2.7.8.-). Catalysed by cardiolipin synthase C: J162_03040.

[Other genes on the map]
J162_00631: Phosphatidylglycerophosphate synthase

[Modules complete in this genome]
Phosphatidylethanolamine (PE) biosynthesis, PA => PS => PE (M00093)
